Model Exported from COBRA Toolbox (emilpaulitz/PCM): MetaCyc:D-galactose detoxification
Organism: Arabidopsis thaliana
3 reactions and 6 genes.

reaction | equation | compartment | EC | gene rule | PMID
UDPG epimerase | UDP-Glucose <=> UDP-alpha-D-galactose | chloroplast | 5.1.3.2 | - | -
UTP:alpha-D-galactose-1-phosphate uridylyltransferase | Uridine triphosphate + alpha-D-Galactose 1-phosphate <=> Diphosphate, Pyrophosphate + UDP-alpha-D-galactose + H+, proton | chloroplast | 2.7.7.10, 2.7.7.64 | Potri.002G077400 or Potri.005G183200 or Potri.019G034400 or Potri.006G233200 | -
ATP:alpha-D-galactose 1-phosphotransferase | Adenosine 5-triphosphate + H+, proton + alpha-D-Galactose <=> Adenosine 5-diphosphate + alpha-D-Galactose 1-phosphate | chloroplast | 2.7.1.6 | Potri.008G102800 or Potri.010G148100 | -

Genes: Potri.008G102800, Potri.010G148100, Potri.002G077400, Potri.005G183200, Potri.019G034400, Potri.006G233200